Pathway: Two-component system - Porphyrobacter sp. CACIAM 03H1
KEGG pathway porc02020
Organism: Porphyrobacter sp. CACIAM 03H1 (Prokaryotes > Bacteria > Alphaproteobacteria > Porphyrobacter)
The steps and any description are KEGG's general ones. This genome's genes are matched to them by orthology.
Only part of this genome's gene assignments is listed here.
Class: Environmental Information Processing > Signal transduction

Interactions and regulation (reference wiring, genes placed by orthology)
* Nitrogen is linked to CBR61_10770 [ntrY] (relation type not given).
* ntrC induces expression of glnA.
* The complex of CBR61_10510 [mcp] + CBR61_07815 [cheW] activates CBR61_15735 [cheB] by phosphorylation.
* CBR61_15735 [cheB] inhibits CBR61_10510 [mcp] by demethylation.

Genes
* ccoN (CBR61_06135): cytochrome c oxidase cbb3-type subunit I [K00404; EC 7.1.1.9]
* ccoO (CBR61_06130): cytochrome c oxidase cbb3-type subunit II [K00405]
* ccoP (CBR61_06120): cytochrome c oxidase cbb3-type subunit III [K00406]
* petA (CBR61_00650): ubiquinol-cytochrome c reductase iron-sulfur subunit [K00411; EC 7.1.1.8]
* cydB (CBR61_13800): cytochrome bd ubiquinol oxidase subunit II [K00426; EC 7.1.1.7]
* CBR61_11125: acetyl-CoA acetyltransferase [K00626; EC 2.3.1.9]
* CBR61_03195: alkaline phosphatase [K01077; EC 3.1.3.1]
* CBR61_07180: phosphodiesterase [K01113; EC 3.1.3.1]
* glnA (CBR61_06425): glutamine synthetase [K01915; EC 6.3.1.2]
* cpaB (CBR61_06280): pilus assembly protein CpaB [K02279]
* flgM (CBR61_03665): negative regulator of flagellin synthesis FlgM [K02398]
* motA (CBR61_03745): flagellar motor stator protein MotA [K02556]
* rpoN (CBR61_01285): RNA polymerase sigma-54 factor [K03092]
* CBR61_10510: chemotaxis protein [K03406]
* CBR61_07815: chemotaxis protein CheW [K03408]
* CBR61_15735: chemotaxis response regulator protein-glutamate methylesterase [K03412; EC 3.1.1.61, 3.5.1.44]
* ntrC (CBR61_10775): two-component system, NtrC family, nitrogen regulation response regulator GlnG [K07712]
* CBR61_12105: hybrid sensor histidine kinase/response regulator [K13587; EC 2.7.13.3]
* CBR61_10770: PAS domain-containing sensor histidine kinase [K13598; EC 2.7.13.3]
